Cardiolipin Biosynthesis CL(18:1(9Z)/18:3(9Z,12Z,15Z)/20:0/20:0) (SMP0081687, PW082703)

Organism: Arabidopsis thaliana
Category: Metabolite Pathway / Metabolic

Description
Cardiolipin (CL) is an important component of the inner mitochondrial membrane, and it is essential for the optimal function of numerous enzymes that are involved in mitochondrial energy metabolism (Wikipedia). Cardiolipin biosynthesis occurs mainly in the mitochondria. All membrane-localized enzymes are coloured dark green in the image. First, dihydroxyacetone phosphate (or glycerone phosphate) from glycolysis is used by the chloroplastic enzyme glycerol-3-phosphate dehydrogenase [NAD(+)] to synthesize sn-glycerol 3-phosphate. Second, the mitochondrial enzyme glycerol-3-phosphate acyltransferase esterifies an acyl-group to the sn-1 position of sn-glycerol 3-phosphate to form 1-acyl-sn-glycerol 3-phosphate (lysophosphatidic acid or LPA). Third, the enzyme 1-acyl-sn-glycerol-3-phosphate acyltransferase converts LPA into phosphatidic acid (PA or 1,2-diacyl-sn-glycerol 3-phosphate) by esterifying an acyl-group to the sn-2 position of the glycerol backbone. PA is then transferred to the inner mitochondrial membrane to continue cardiolipin synthesis. Fourth, magnesium-dependent phosphatidate cytidylyltransferase catalyzes the conversion of PA into CDP-diacylglycerol. Fifth, CDP-diacylglycerol--glycerol-3-phosphate 3-phosphatidyltransferase synthesizes phosphatidylglycerophosphate (PGP). Sixth, phosphatidylglycerophosphatase and protein-tyrosine phosphatase dephosphorylates PGP to form phosphatidylglycerol (PG). Last, cardiolipin synthase catalyzes the synthesis of cardiolipin by transferring a phosphatidyl group from a second CDP-diacylglycerol to PG. It requires a divalent metal cation cofactor.

Reactions and transport
1. NADH + Dihydroxyacetone phosphate + Hydrogen Ion => NAD + Glycerol 3-phosphate; catalyst: Glycerol-3-phosphate dehydrogenase [NAD(+)], chloroplastic (DHAPRD)
2. Oleoyl-CoA + Glycerol 3-phosphate => Coenzyme A + LPA(18:1(9Z)/0:0); catalyst: glycerol-3-phosphate acyltransferase 1 (GPAT1)
3. LPA(18:1(9Z)/0:0) + alpha-Linolenoyl-CoA => Coenzyme A + PA(18:1(9Z)/18:3(9Z,12Z,15Z)); catalyst: 1-acyl-sn-glycerol-3-phosphate acyltransferase 3 (LPAT3)
4. Transport: PA(18:1(9Z)/18:3(9Z,12Z,15Z)) [Mitochondrial Outer Membrane] => PA(18:1(9Z)/18:3(9Z,12Z,15Z)) [Mitochondrial Inner Membrane]
5. Cytidine triphosphate + PA(18:1(9Z)/18:3(9Z,12Z,15Z)) => CDP-DG(18:1(9Z)/18:3(9Z,12Z,15Z)) + Pyrophosphate; catalyst: Phosphatidate cytidylyltransferase 1 (CDS1); EC 2.7.7.41
6. CDP-DG(18:1(9Z)/18:3(9Z,12Z,15Z)) + Glycerol 3-phosphate => Cytidine monophosphate + PGP(18:1(9Z)/18:3(9Z,12Z,15Z)); catalyst: CDP-diacylglycerol--glycerol-3-phosphate 3-phosphatidyltransferase 1, chloroplastic (PGP1); EC 2.7.8.5
7. Water + PGP(18:1(9Z)/18:3(9Z,12Z,15Z)) => PG(18:1(9Z)/18:3(9Z,12Z,15Z)) + Phosphate; catalyst: Putative dual specificity protein phosphatase DSP8 (AT2G35680)
8. PG(18:1(9Z)/18:3(9Z,12Z,15Z)) + CDP-DG(20:0/20:0) => Cytidine monophosphate + CL(18:1(9Z)/18:3(9Z,12Z,15Z)/20:0/20:0); catalyst: Cardiolipin synthase (CMP-forming), mitochondrial (CLS)

Linked pathways
Glycolysis via Dihydroxyacetone phosphate

Proteins
Cardiolipin synthase (CMP-forming), mitochondrial (CLS, Q93YW7); Phosphatidate cytidylyltransferase 1 (CDS1, O04928); 1-acyl-sn-glycerol-3-phosphate acyltransferase 3 (LPAT3, Q9SYC8); Putative dual specificity protein phosphatase DSP8 (AT2G35680, Q9ZQP1); glycerol-3-phosphate acyltransferase 1 (GPAT1, Q9SHJ5); CDP-diacylglycerol--glycerol-3-phosphate 3-phosphatidyltransferase 1, chloroplastic (PGP1, O80952); Glycerol-3-phosphate dehydrogenase [NAD(+)] 1, chloroplastic (DHAPRD, Q9SCX9)

Metabolites
CDP-DG(18:1(9Z)/18:3(9Z,12Z,15Z)); CDP-DG(20:0/20:0); CL(18:1(9Z)/18:3(9Z,12Z,15Z)/20:0/20:0); Coenzyme A; Cytidine monophosphate; Cytidine triphosphate; Dihydroxyacetone phosphate; Glycerol 3-phosphate; Hydrogen Ion; LPA(18:1(9Z)/0:0); NAD; NADH; Oleoyl-CoA; PA(18:1(9Z)/18:3(9Z,12Z,15Z)); PG(18:1(9Z)/18:3(9Z,12Z,15Z)); PGP(18:1(9Z)/18:3(9Z,12Z,15Z)); Phosphate; Pyrophosphate; Water; alpha-Linolenoyl-CoA

References
PMID 22409430, PMID 22303259, PMID 9628582, PMID 27862469, PMID 14593172, PMID 12897259, PMID 11130712, PMID 14993207, PMID 9085581, PMID 12068104, PMID 10617197